CP043179 (sDiegoMart/coralme): 4 hydroxyphenylacetate catabolism
Organism: an organism or community that the file does not name
4 reactions and 5 genes.
The model file names no subsystems; reactions are grouped by the subsystem or pathway that their identifiers have in BiGG, VMH, KEGG or MetaCyc, so a group may be only a fragment of its pathway.

1. 4 carboxy 2 hydroxymuconate 6 semialdehyde dehydrogenase (CMCMSAD), EC 1.1.1.312, 1.2.1.60
   H2O + NAD+ + 2-Hydroxy-5-carboxymethylmuconate-Semialdehyde => 2 H+ + NADH + 5-Carboxymethyl-2-hydroxymuconate  (cytosol)
   Genes: G_PA14_10630 [FQ342_25675]

2. 5 carboxymethyl 2 hydroxymuconate delta isomerase (CMHMI), EC 5.3.3.10
   5-Carboxymethyl-2-hydroxymuconate => 5-Carboxy-2-oxohept-3-enedioate  (cytosol)
   Genes: G_PA14_10610 [FQ342_25665]

3. 5 carboxy 2 oxohept 3 enedioate decarboxylation (OPTCCL), EC 4.1.1.68, 5.3.3.-
   H+ + 5-Carboxy-2-oxohept-3-enedioate => 2-Hydroxyhepta-2-4-dienedioate + CO2  (cytosol)
   Genes: G_PA14_10650 [FQ342_25685]

4. 4 hydroxyphenylacetate 3 monooxygenase nadh (HPA3MO), EC 1.14.14.9, 1.5.1.36
   O2 + H+ + NADH + 4-Hydroxyphenylacetate => H2O + NAD+ + 3-4-Dihydroxyphenylacetate  (cytosol)
   Genes: G_PA14_10990 [FQ342_25750] and G_PA14_11000 [FQ342_25755]